model (lasillje/MSC-Thermo): Alanine and Aspartate Metabolism
Organism: an organism or community that the file does not name
7 reactions.
The model file names no subsystems; reactions are grouped by the subsystem or pathway that their identifiers have in BiGG, VMH, KEGG or MetaCyc, so a group may be only a fragment of its pathway.

1. Alanine racemase (ALAR), EC 5.1.1.1
   ala-L <=> ala-D  (cytosol)

2. D-Amino acid dehydrogenase (DAAD), EC 1.4.99.1
   ala-D + FAD + H2O + 0.892057 H+ <=> FADH2 + Ammonia + Pyruvate  (cytosol)

3. L-asparaginase (ASNN), EC 3.5.1.1, 3.5.1.38, 3.5.5.4
   asn-L + H2O <=> asp-L + Ammonia + 0.107943 H+  (cytosol)

4. Asparagine synthase (glutamine-hydrolysing) (ASNS1), EC 6.3.5.4
   asp-L + ATP C10H12N5O13P3 + gln-L + H2O => AMP C10H12N5O7P + asn-L + glu-L + Diphosphate + 1.88946 H+  (cytosol)

5. Asparagine synthetase (ASNS2), EC 6.3.1.1, 6.3.5.4
   asp-L + ATP C10H12N5O13P3 + Ammonia <=> AMP C10H12N5O7P + asn-L + Diphosphate + 1.78152 H+  (cytosol)

6. Aspartate transaminase (ASPTA), EC 2.6.1.1
   glu-L + Oxaloacetate => 2-Oxoglutarate + asp-L  (cytosol)

7. L-aspartase (ASPT), EC 4.3.1.1
   asp-L => Fumarate + Ammonia + 0.107943 H+  (cytosol)